Reactions with no subsystem in an organism or community that the file does not name (part 65 of 106)
Subsystem of modelKMX_PH20 (edkerk/pcSecYeastSpecies), a genome-scale metabolic model of an organism or community that the file does not name. It holds 17129 reactions and 738 genes.

14551. KLMA_80050 Misfolding
   KLMA 80050 folding => KLMA 80050 misfolding  (cytoplasm)

14552. KLMA_80050 Misfolding
   KLMA 80050 misfolding => KLMA 80050 subunit  (cytoplasm)

14553. r_KLMA_80050_subunit_degradation
   431 ATP + 431 H2O + KLMA 80050 subunit => 431 H+ + 431 ADP + 431 phosphate + 24 L-glycine + 27 L-serine + 27 L-glutamate + 9 L-glutamine + 21 L-aspartate + 12 L-alanine + 18 L-asparagine + 12 L-arginine + 15 L-threonine + 9 L-cysteine + 6 L-tryptophan + 7 L-methionine + 24 L-leucine + 30 L-valine + 27 L-isoleucine + 17 L-lysine + 15 L-proline + 8 L-histidine + 12 L-phenylalanine + 13 L-tyrosine  (cytoplasm)

14554. KLMA_80051 folding into c
   KLMA 80051 peptide => KLMA 80051 folding  (cytoplasm)

14555. KLMA_80051 Misfolding
   KLMA 80051 folding => KLMA 80051 misfolding  (cytoplasm)

14556. KLMA_80051 Misfolding
   KLMA 80051 misfolding => KLMA 80051 subunit  (cytoplasm)

14557. r_KLMA_80051_subunit_degradation
   796 ATP + 796 H2O + KLMA 80051 subunit => 796 H+ + 796 ADP + 796 phosphate + 39 L-glycine + 34 L-serine + 44 L-glutamate + 27 L-glutamine + 35 L-aspartate + 49 L-alanine + 22 L-asparagine + 25 L-arginine + 43 L-threonine + 5 L-cysteine + 7 L-tryptophan + 16 L-methionine + 44 L-leucine + 43 L-valine + 36 L-isoleucine + 41 L-lysine + 31 L-proline + 13 L-histidine + 36 L-phenylalanine + 24 L-tyrosine  (cytoplasm)

14558. KLMA_80054_Post_translation_PSTA_sec_RAC_complex
   KLMA 80054 peptide => KLMA 80054 translocate 1  (cytoplasm)

14559. KLMA_80054_Post_translation_PSTA_sec_Ssa1_Ydj1_Snl1_complex
   ATP + H2O + KLMA 80054 translocate 1 => H+ + ADP + phosphate + KLMA 80054 translocate 2  (cytoplasm)

14560. KLMA_80054_Post_translation_PSTA_sec_SEC61SEC63C_complex
   KLMA 80054 translocate 2 => KLMA 80054 translocate 3  (cytoplasm)

14561. KLMA_80059 folding into c
   KLMA 80059 peptide => KLMA 80059 folding  (cytoplasm)

14562. KLMA_80059 Misfolding
   KLMA 80059 folding => KLMA 80059 misfolding  (cytoplasm)

14563. KLMA_80059 Misfolding
   KLMA 80059 misfolding => KLMA 80059 subunit  (cytoplasm)

14564. r_KLMA_80059_subunit_degradation
   430 ATP + 430 H2O + KLMA 80059 subunit => 430 H+ + 430 ADP + 430 phosphate + 27 L-glycine + 23 L-serine + 16 L-glutamate + 7 L-glutamine + 22 L-aspartate + 34 L-alanine + 12 L-asparagine + 11 L-arginine + 23 L-threonine + 2 L-cysteine + 3 L-tryptophan + 7 L-methionine + 21 L-leucine + 35 L-valine + 25 L-isoleucine + 25 L-lysine + 12 L-proline + 6 L-histidine + 13 L-phenylalanine + 8 L-tyrosine  (cytoplasm)

14565. KLMA_80061 folding into c
   KLMA 80061 peptide => KLMA 80061 folding  (cytoplasm)

14566. KLMA_80061 Misfolding
   KLMA 80061 folding => KLMA 80061 misfolding  (cytoplasm)

14567. KLMA_80061 Misfolding
   KLMA 80061 misfolding => KLMA 80061 subunit  (cytoplasm)

14568. r_KLMA_80061_subunit_degradation
   652 ATP + 652 H2O + KLMA 80061 subunit => 652 H+ + 652 ADP + 652 phosphate + 36 L-glycine + 28 L-serine + 36 L-glutamate + 25 L-glutamine + 34 L-aspartate + 32 L-alanine + 17 L-asparagine + 33 L-arginine + 22 L-threonine + 2 L-cysteine + 6 L-tryptophan + 8 L-methionine + 54 L-leucine + 43 L-valine + 22 L-isoleucine + 22 L-lysine + 32 L-proline + 13 L-histidine + 21 L-phenylalanine + 17 L-tyrosine  (cytoplasm)

14569. KLMA_80062 signal peptide recognition
   KLMA 80062 peptide => KLMA 80062 translocate 1  (cytoplasm)

14570. KLMA_80062 signal peptide recognition
   KLMA 80062 translocate 1 => KLMA 80062 translocate 2  (cytoplasm)

14571. Biding of KLMA_80062-SRPC-SRC to the translocator SEC61C SRCPC and SRC dissociation
   2 H2O + 2 GTP + KLMA 80062 translocate 2 => H+ + 2 phosphate + 2 GDP + KLMA 80062 translocate 3  (cytoplasm)

14572. Biding of KLMA_80062-SRPC-SRC to the translocator SEC61C alternative SRCPC and SRC dissociation
   2 H2O + 2 GTP + KLMA 80062 translocate 2 => H+ + 2 phosphate + 2 GDP + KLMA 80062 translocate 3  (cytoplasm)

14573. KLMA_80063 signal peptide recognition
   KLMA 80063 peptide => KLMA 80063 translocate 1  (cytoplasm)

14574. KLMA_80063 signal peptide recognition
   KLMA 80063 translocate 1 => KLMA 80063 translocate 2  (cytoplasm)

14575. Biding of KLMA_80063-SRPC-SRC to the translocator SEC61C SRCPC and SRC dissociation
   2 H2O + 2 GTP + KLMA 80063 translocate 2 => H+ + 2 phosphate + 2 GDP + KLMA 80063 translocate 3  (cytoplasm)

14576. Biding of KLMA_80063-SRPC-SRC to the translocator SEC61C alternative SRCPC and SRC dissociation
   2 H2O + 2 GTP + KLMA 80063 translocate 2 => H+ + 2 phosphate + 2 GDP + KLMA 80063 translocate 3  (cytoplasm)

14577. KLMA_80064 signal peptide recognition
   KLMA 80064 peptide => KLMA 80064 translocate 1  (cytoplasm)

14578. KLMA_80064 signal peptide recognition
   KLMA 80064 translocate 1 => KLMA 80064 translocate 2  (cytoplasm)

14579. Biding of KLMA_80064-SRPC-SRC to the translocator SEC61C SRCPC and SRC dissociation
   2 H2O + 2 GTP + KLMA 80064 translocate 2 => H+ + 2 phosphate + 2 GDP + KLMA 80064 translocate 3  (cytoplasm)

14580. Biding of KLMA_80064-SRPC-SRC to the translocator SEC61C alternative SRCPC and SRC dissociation
   2 H2O + 2 GTP + KLMA 80064 translocate 2 => H+ + 2 phosphate + 2 GDP + KLMA 80064 translocate 3  (cytoplasm)

14581. KLMA_80066 folding into c
   KLMA 80066 peptide => KLMA 80066 folding  (cytoplasm)

14582. KLMA_80066 Misfolding
   KLMA 80066 folding => KLMA 80066 misfolding  (cytoplasm)

14583. KLMA_80066 Misfolding
   KLMA 80066 misfolding => KLMA 80066 subunit  (cytoplasm)

14584. r_KLMA_80066_subunit_degradation
   782 ATP + 782 H2O + KLMA 80066 subunit => 782 H+ + 782 ADP + 782 phosphate + 36 L-glycine + 49 L-serine + 35 L-glutamate + 30 L-glutamine + 41 L-aspartate + 46 L-alanine + 28 L-asparagine + 25 L-arginine + 36 L-threonine + 17 L-cysteine + 11 L-tryptophan + 9 L-methionine + 57 L-leucine + 40 L-valine + 25 L-isoleucine + 30 L-lysine + 32 L-proline + 13 L-histidine + 22 L-phenylalanine + 21 L-tyrosine  (cytoplasm)

14585. KLMA_80068_Post_translation_PSTA_sec_RAC_complex
   KLMA 80068 peptide => KLMA 80068 translocate 1  (cytoplasm)

14586. KLMA_80068_Post_translation_PSTA_sec_Ssa1_Ydj1_Snl1_complex
   ATP + H2O + KLMA 80068 translocate 1 => H+ + ADP + phosphate + KLMA 80068 translocate 2  (cytoplasm)

14587. KLMA_80068_Post_translation_PSTA_sec_SEC61SEC63C_complex
   KLMA 80068 translocate 2 => KLMA 80068 translocate 3  (cytoplasm)

14588. KLMA_80071 signal peptide recognition
   KLMA 80071 peptide => KLMA 80071 translocate 1  (cytoplasm)

14589. KLMA_80071 signal peptide recognition
   KLMA 80071 translocate 1 => KLMA 80071 translocate 2  (cytoplasm)

14590. Biding of KLMA_80071-SRPC-SRC to the translocator SEC61C SRCPC and SRC dissociation
   2 H2O + 2 GTP + KLMA 80071 translocate 2 => H+ + 2 phosphate + 2 GDP + KLMA 80071 translocate 3  (cytoplasm)

14591. Biding of KLMA_80071-SRPC-SRC to the translocator SEC61C alternative SRCPC and SRC dissociation
   2 H2O + 2 GTP + KLMA 80071 translocate 2 => H+ + 2 phosphate + 2 GDP + KLMA 80071 translocate 3  (cytoplasm)

14592. KLMA_80074 signal peptide recognition
   KLMA 80074 peptide => KLMA 80074 translocate 1  (cytoplasm)

14593. KLMA_80074 signal peptide recognition
   KLMA 80074 translocate 1 => KLMA 80074 translocate 2  (cytoplasm)

14594. Biding of KLMA_80074-SRPC-SRC to the translocator SEC61C SRCPC and SRC dissociation
   2 H2O + 2 GTP + KLMA 80074 translocate 2 => H+ + 2 phosphate + 2 GDP + KLMA 80074 translocate 3  (cytoplasm)

14595. Biding of KLMA_80074-SRPC-SRC to the translocator SEC61C alternative SRCPC and SRC dissociation
   2 H2O + 2 GTP + KLMA 80074 translocate 2 => H+ + 2 phosphate + 2 GDP + KLMA 80074 translocate 3  (cytoplasm)

14596. KLMA_80099 folding into c
   KLMA 80099 peptide => KLMA 80099 folding  (cytoplasm)

14597. KLMA_80099 Misfolding
   KLMA 80099 folding => KLMA 80099 misfolding  (cytoplasm)

14598. KLMA_80099 Misfolding
   KLMA 80099 misfolding => KLMA 80099 subunit  (cytoplasm)

14599. r_KLMA_80099_subunit_degradation
   488 ATP + 488 H2O + KLMA 80099 subunit => 488 H+ + 488 ADP + 488 phosphate + 36 L-glycine + 35 L-serine + 25 L-glutamate + 14 L-glutamine + 20 L-aspartate + 29 L-alanine + 12 L-asparagine + 21 L-arginine + 22 L-threonine + 5 L-cysteine + 10 L-methionine + 18 L-leucine + 26 L-valine + 26 L-isoleucine + 24 L-lysine + 22 L-proline + 7 L-histidine + 17 L-phenylalanine + 8 L-tyrosine  (cytoplasm)

14600. KLMA_80101_Post_translation_PSTA_sec_RAC_complex
   KLMA 80101 peptide => KLMA 80101 translocate 1  (cytoplasm)

14601. KLMA_80101_Post_translation_PSTA_sec_Ssa1_Ydj1_Snl1_complex
   ATP + H2O + KLMA 80101 translocate 1 => H+ + ADP + phosphate + KLMA 80101 translocate 2  (cytoplasm)

14602. KLMA_80101_Post_translation_PSTA_sec_SEC61SEC63C_complex
   KLMA 80101 translocate 2 => KLMA 80101 translocate 3  (cytoplasm)

14603. KLMA_80106 signal peptide recognition
   KLMA 80106 peptide => KLMA 80106 translocate 1  (cytoplasm)

14604. KLMA_80106 signal peptide recognition
   KLMA 80106 translocate 1 => KLMA 80106 translocate 2  (cytoplasm)

14605. Biding of KLMA_80106-SRPC-SRC to the translocator SEC61C SRCPC and SRC dissociation
   2 H2O + 2 GTP + KLMA 80106 translocate 2 => H+ + 2 phosphate + 2 GDP + KLMA 80106 translocate 3  (cytoplasm)

14606. Biding of KLMA_80106-SRPC-SRC to the translocator SEC61C alternative SRCPC and SRC dissociation
   2 H2O + 2 GTP + KLMA 80106 translocate 2 => H+ + 2 phosphate + 2 GDP + KLMA 80106 translocate 3  (cytoplasm)

14607. KLMA_80113 folding into c
   KLMA 80113 peptide => KLMA 80113 folding  (cytoplasm)

14608. KLMA_80113 Misfolding
   KLMA 80113 folding => KLMA 80113 misfolding  (cytoplasm)

14609. KLMA_80113 Misfolding
   KLMA 80113 misfolding => KLMA 80113 subunit  (cytoplasm)

14610. r_KLMA_80113_subunit_degradation
   721 ATP + 721 H2O + KLMA 80113 subunit => 721 H+ + 721 ADP + 721 phosphate + 48 L-glycine + 25 L-serine + 42 L-glutamate + 15 L-glutamine + 39 L-aspartate + 32 L-alanine + 22 L-asparagine + 19 L-arginine + 36 L-threonine + 3 L-cysteine + 12 L-tryptophan + 15 L-methionine + 49 L-leucine + 19 L-valine + 34 L-isoleucine + 41 L-lysine + 35 L-proline + 13 L-histidine + 29 L-phenylalanine + 28 L-tyrosine  (cytoplasm)

14611. KLMA_80122 signal peptide recognition
   KLMA 80122 peptide => KLMA 80122 translocate 1  (cytoplasm)

14612. KLMA_80122 signal peptide recognition
   KLMA 80122 translocate 1 => KLMA 80122 translocate 2  (cytoplasm)

14613. Biding of KLMA_80122-SRPC-SRC to the translocator SEC61C SRCPC and SRC dissociation
   2 H2O + 2 GTP + KLMA 80122 translocate 2 => H+ + 2 phosphate + 2 GDP + KLMA 80122 translocate 3  (cytoplasm)

14614. Biding of KLMA_80122-SRPC-SRC to the translocator SEC61C alternative SRCPC and SRC dissociation
   2 H2O + 2 GTP + KLMA 80122 translocate 2 => H+ + 2 phosphate + 2 GDP + KLMA 80122 translocate 3  (cytoplasm)

14615. KLMA_80123 signal peptide recognition
   KLMA 80123 peptide => KLMA 80123 translocate 1  (cytoplasm)

14616. KLMA_80123 signal peptide recognition
   KLMA 80123 translocate 1 => KLMA 80123 translocate 2  (cytoplasm)

14617. Biding of KLMA_80123-SRPC-SRC to the translocator SEC61C SRCPC and SRC dissociation
   2 H2O + 2 GTP + KLMA 80123 translocate 2 => H+ + 2 phosphate + 2 GDP + KLMA 80123 translocate 3  (cytoplasm)

14618. Biding of KLMA_80123-SRPC-SRC to the translocator SEC61C alternative SRCPC and SRC dissociation
   2 H2O + 2 GTP + KLMA 80123 translocate 2 => H+ + 2 phosphate + 2 GDP + KLMA 80123 translocate 3  (cytoplasm)

14619. KLMA_80142 folding into c
   KLMA 80142 peptide => KLMA 80142 folding  (cytoplasm)

14620. KLMA_80142 Misfolding
   KLMA 80142 folding => KLMA 80142 misfolding  (cytoplasm)

14621. KLMA_80142 Misfolding
   KLMA 80142 misfolding => KLMA 80142 subunit  (cytoplasm)

14622. r_KLMA_80142_subunit_degradation
   282 ATP + 282 H2O + KLMA 80142 subunit => 282 H+ + 282 ADP + 282 phosphate + 10 L-glycine + 15 L-serine + 13 L-glutamate + 11 L-glutamine + 14 L-aspartate + 10 L-alanine + 18 L-asparagine + 4 L-arginine + 10 L-threonine + 7 L-cysteine + L-tryptophan + 5 L-methionine + 26 L-leucine + 16 L-valine + 11 L-isoleucine + 17 L-lysine + 8 L-proline + 8 L-histidine + 8 L-phenylalanine + 6 L-tyrosine  (cytoplasm)

14623. KLMA_80149 folding into c
   KLMA 80149 peptide => KLMA 80149 folding  (cytoplasm)

14624. KLMA_80149 Misfolding
   KLMA 80149 folding => KLMA 80149 misfolding  (cytoplasm)

14625. KLMA_80149 Misfolding
   KLMA 80149 misfolding => KLMA 80149 subunit  (cytoplasm)

14626. r_KLMA_80149_subunit_degradation
   851 ATP + 851 H2O + KLMA 80149 subunit => 851 H+ + 851 ADP + 851 phosphate + 28 L-glycine + 55 L-serine + 41 L-glutamate + 23 L-glutamine + 44 L-aspartate + 47 L-alanine + 28 L-asparagine + 25 L-arginine + 42 L-threonine + 8 L-cysteine + 14 L-tryptophan + 8 L-methionine + 58 L-leucine + 42 L-valine + 36 L-isoleucine + 41 L-lysine + 35 L-proline + 15 L-histidine + 44 L-phenylalanine + 22 L-tyrosine  (cytoplasm)

14627. KLMA_80151 signal peptide recognition
   KLMA 80151 peptide => KLMA 80151 translocate 1  (cytoplasm)

14628. KLMA_80151 signal peptide recognition
   KLMA 80151 translocate 1 => KLMA 80151 translocate 2  (cytoplasm)

14629. Biding of KLMA_80151-SRPC-SRC to the translocator SEC61C SRCPC and SRC dissociation
   2 H2O + 2 GTP + KLMA 80151 translocate 2 => H+ + 2 phosphate + 2 GDP + KLMA 80151 translocate 3  (cytoplasm)

14630. Biding of KLMA_80151-SRPC-SRC to the translocator SEC61C alternative SRCPC and SRC dissociation
   2 H2O + 2 GTP + KLMA 80151 translocate 2 => H+ + 2 phosphate + 2 GDP + KLMA 80151 translocate 3  (cytoplasm)

14631. KLMA_80153 folding into c
   KLMA 80153 peptide => KLMA 80153 folding  (cytoplasm)

14632. KLMA_80153 Misfolding
   KLMA 80153 folding => KLMA 80153 misfolding  (cytoplasm)

14633. KLMA_80153 Misfolding
   KLMA 80153 misfolding => KLMA 80153 subunit  (cytoplasm)

14634. r_KLMA_80153_subunit_degradation
   721 ATP + 721 H2O + KLMA 80153 subunit => 721 H+ + 721 ADP + 721 phosphate + 48 L-glycine + 25 L-serine + 42 L-glutamate + 15 L-glutamine + 39 L-aspartate + 32 L-alanine + 22 L-asparagine + 19 L-arginine + 36 L-threonine + 3 L-cysteine + 12 L-tryptophan + 15 L-methionine + 49 L-leucine + 19 L-valine + 34 L-isoleucine + 41 L-lysine + 35 L-proline + 13 L-histidine + 29 L-phenylalanine + 28 L-tyrosine  (cytoplasm)

14635. KLMA_80165 folding into c
   KLMA 80165 peptide => KLMA 80165 folding  (cytoplasm)

14636. KLMA_80165 Misfolding
   KLMA 80165 folding => KLMA 80165 misfolding  (cytoplasm)

14637. KLMA_80165 Misfolding
   KLMA 80165 misfolding => KLMA 80165 subunit  (cytoplasm)

14638. r_KLMA_80165_subunit_degradation
   505 ATP + 505 H2O + KLMA 80165 subunit => 505 H+ + 505 ADP + 505 phosphate + 21 L-glycine + 23 L-serine + 30 L-glutamate + 12 L-glutamine + 25 L-aspartate + 22 L-alanine + 23 L-asparagine + 19 L-arginine + 25 L-threonine + 6 L-cysteine + L-tryptophan + 6 L-methionine + 46 L-leucine + 23 L-valine + 31 L-isoleucine + 27 L-lysine + 19 L-proline + 4 L-histidine + 11 L-phenylalanine + 16 L-tyrosine  (cytoplasm)

14639. KLMA_80174_Post_translation_PSTA_sec_RAC_complex
   KLMA 80174 peptide => KLMA 80174 translocate 1  (cytoplasm)

14640. KLMA_80174_Post_translation_PSTA_sec_Ssa1_Ydj1_Snl1_complex
   ATP + H2O + KLMA 80174 translocate 1 => H+ + ADP + phosphate + KLMA 80174 translocate 2  (cytoplasm)

14641. KLMA_80174_Post_translation_PSTA_sec_SEC61SEC63C_complex
   KLMA 80174 translocate 2 => KLMA 80174 translocate 3  (cytoplasm)

14642. KLMA_80178 folding into c
   KLMA 80178 peptide => KLMA 80178 folding  (cytoplasm)

14643. KLMA_80178 Misfolding
   KLMA 80178 folding => KLMA 80178 misfolding  (cytoplasm)

14644. KLMA_80178 Misfolding
   KLMA 80178 misfolding => KLMA 80178 subunit  (cytoplasm)

14645. r_KLMA_80178_subunit_degradation
   721 ATP + 721 H2O + KLMA 80178 subunit => 721 H+ + 721 ADP + 721 phosphate + 48 L-glycine + 25 L-serine + 42 L-glutamate + 15 L-glutamine + 39 L-aspartate + 32 L-alanine + 22 L-asparagine + 19 L-arginine + 36 L-threonine + 3 L-cysteine + 12 L-tryptophan + 15 L-methionine + 49 L-leucine + 19 L-valine + 34 L-isoleucine + 41 L-lysine + 35 L-proline + 13 L-histidine + 29 L-phenylalanine + 28 L-tyrosine  (cytoplasm)

14646. KLMA_80179_Post_translation_PSTA_sec_RAC_complex
   KLMA 80179 peptide => KLMA 80179 translocate 1  (cytoplasm)

14647. KLMA_80179_Post_translation_PSTA_sec_Ssa1_Ydj1_Snl1_complex
   ATP + H2O + KLMA 80179 translocate 1 => H+ + ADP + phosphate + KLMA 80179 translocate 2  (cytoplasm)

14648. KLMA_80179_Post_translation_PSTA_sec_SEC61SEC63C_complex
   KLMA 80179 translocate 2 => KLMA 80179 translocate 3  (cytoplasm)

14649. KLMA_80180 folding into c
   KLMA 80180 peptide => KLMA 80180 folding  (cytoplasm)

14650. KLMA_80180 Misfolding
   KLMA 80180 folding => KLMA 80180 misfolding  (cytoplasm)

14651. KLMA_80180 Misfolding
   KLMA 80180 misfolding => KLMA 80180 subunit  (cytoplasm)

14652. r_KLMA_80180_subunit_degradation
   721 ATP + 721 H2O + KLMA 80180 subunit => 721 H+ + 721 ADP + 721 phosphate + 48 L-glycine + 25 L-serine + 42 L-glutamate + 15 L-glutamine + 39 L-aspartate + 32 L-alanine + 22 L-asparagine + 19 L-arginine + 36 L-threonine + 3 L-cysteine + 12 L-tryptophan + 15 L-methionine + 49 L-leucine + 19 L-valine + 34 L-isoleucine + 41 L-lysine + 35 L-proline + 13 L-histidine + 29 L-phenylalanine + 28 L-tyrosine  (cytoplasm)

14653. KLMA_80185 signal peptide recognition
   KLMA 80185 peptide => KLMA 80185 translocate 1  (cytoplasm)

14654. KLMA_80185 signal peptide recognition
   KLMA 80185 translocate 1 => KLMA 80185 translocate 2  (cytoplasm)

14655. Biding of KLMA_80185-SRPC-SRC to the translocator SEC61C SRCPC and SRC dissociation
   2 H2O + 2 GTP + KLMA 80185 translocate 2 => H+ + 2 phosphate + 2 GDP + KLMA 80185 translocate 3  (cytoplasm)

14656. Biding of KLMA_80185-SRPC-SRC to the translocator SEC61C alternative SRCPC and SRC dissociation
   2 H2O + 2 GTP + KLMA 80185 translocate 2 => H+ + 2 phosphate + 2 GDP + KLMA 80185 translocate 3  (cytoplasm)

14657. KLMA_80197 signal peptide recognition
   KLMA 80197 peptide => KLMA 80197 translocate 1  (cytoplasm)

14658. KLMA_80197 signal peptide recognition
   KLMA 80197 translocate 1 => KLMA 80197 translocate 2  (cytoplasm)

14659. Biding of KLMA_80197-SRPC-SRC to the translocator SEC61C SRCPC and SRC dissociation
   2 H2O + 2 GTP + KLMA 80197 translocate 2 => H+ + 2 phosphate + 2 GDP + KLMA 80197 translocate 3  (cytoplasm)

14660. Biding of KLMA_80197-SRPC-SRC to the translocator SEC61C alternative SRCPC and SRC dissociation
   2 H2O + 2 GTP + KLMA 80197 translocate 2 => H+ + 2 phosphate + 2 GDP + KLMA 80197 translocate 3  (cytoplasm)

14661. KLMA_80200 folding into c
   KLMA 80200 peptide => KLMA 80200 folding  (cytoplasm)

14662. KLMA_80200 Misfolding
   KLMA 80200 folding => KLMA 80200 misfolding  (cytoplasm)

14663. KLMA_80200 Misfolding
   KLMA 80200 misfolding => KLMA 80200 subunit  (cytoplasm)

14664. r_KLMA_80200_subunit_degradation
   721 ATP + 721 H2O + KLMA 80200 subunit => 721 H+ + 721 ADP + 721 phosphate + 48 L-glycine + 25 L-serine + 42 L-glutamate + 15 L-glutamine + 39 L-aspartate + 32 L-alanine + 22 L-asparagine + 19 L-arginine + 36 L-threonine + 3 L-cysteine + 12 L-tryptophan + 15 L-methionine + 49 L-leucine + 19 L-valine + 34 L-isoleucine + 41 L-lysine + 35 L-proline + 13 L-histidine + 29 L-phenylalanine + 28 L-tyrosine  (cytoplasm)

14665. KLMA_80204 signal peptide recognition
   KLMA 80204 peptide => KLMA 80204 translocate 1  (cytoplasm)

14666. KLMA_80204 signal peptide recognition
   KLMA 80204 translocate 1 => KLMA 80204 translocate 2  (cytoplasm)

14667. Biding of KLMA_80204-SRPC-SRC to the translocator SEC61C SRCPC and SRC dissociation
   2 H2O + 2 GTP + KLMA 80204 translocate 2 => H+ + 2 phosphate + 2 GDP + KLMA 80204 translocate 3  (cytoplasm)

14668. Biding of KLMA_80204-SRPC-SRC to the translocator SEC61C alternative SRCPC and SRC dissociation
   2 H2O + 2 GTP + KLMA 80204 translocate 2 => H+ + 2 phosphate + 2 GDP + KLMA 80204 translocate 3  (cytoplasm)

14669. KLMA_80208_Post_translation_PSTA_sec_RAC_complex
   KLMA 80208 peptide => KLMA 80208 translocate 1  (cytoplasm)

14670. KLMA_80208_Post_translation_PSTA_sec_Ssa1_Ydj1_Snl1_complex
   ATP + H2O + KLMA 80208 translocate 1 => H+ + ADP + phosphate + KLMA 80208 translocate 2  (cytoplasm)

14671. KLMA_80208_Post_translation_PSTA_sec_SEC61SEC63C_complex
   KLMA 80208 translocate 2 => KLMA 80208 translocate 3  (cytoplasm)

14672. KLMA_80225 signal peptide recognition
   KLMA 80225 peptide => KLMA 80225 translocate 1  (cytoplasm)

14673. KLMA_80225 signal peptide recognition
   KLMA 80225 translocate 1 => KLMA 80225 translocate 2  (cytoplasm)

14674. Biding of KLMA_80225-SRPC-SRC to the translocator SEC61C SRCPC and SRC dissociation
   2 H2O + 2 GTP + KLMA 80225 translocate 2 => H+ + 2 phosphate + 2 GDP + KLMA 80225 translocate 3  (cytoplasm)

14675. Biding of KLMA_80225-SRPC-SRC to the translocator SEC61C alternative SRCPC and SRC dissociation
   2 H2O + 2 GTP + KLMA 80225 translocate 2 => H+ + 2 phosphate + 2 GDP + KLMA 80225 translocate 3  (cytoplasm)

14676. KLMA_80229 signal peptide recognition
   KLMA 80229 peptide => KLMA 80229 translocate 1  (cytoplasm)

14677. KLMA_80229 signal peptide recognition
   KLMA 80229 translocate 1 => KLMA 80229 translocate 2  (cytoplasm)

14678. Biding of KLMA_80229-SRPC-SRC to the translocator SEC61C SRCPC and SRC dissociation
   2 H2O + 2 GTP + KLMA 80229 translocate 2 => H+ + 2 phosphate + 2 GDP + KLMA 80229 translocate 3  (cytoplasm)

14679. Biding of KLMA_80229-SRPC-SRC to the translocator SEC61C alternative SRCPC and SRC dissociation
   2 H2O + 2 GTP + KLMA 80229 translocate 2 => H+ + 2 phosphate + 2 GDP + KLMA 80229 translocate 3  (cytoplasm)

14680. KLMA_80235_Post_translation_PSTB_sec_Sgt2_Get4_Get5_complex
   KLMA 80235 peptide => KLMA 80235 translocate 1  (cytoplasm)

14681. KLMA_80235_Post_translation_PSTB_sec_Get3_complex
   ATP + H2O + KLMA 80235 translocate 1 => H+ + ADP + phosphate + KLMA 80235 translocate 2  (cytoplasm)

14682. KLMA_80238_Post_translation_PSTA_sec_RAC_complex
   KLMA 80238 peptide => KLMA 80238 translocate 1  (cytoplasm)

14683. KLMA_80238_Post_translation_PSTA_sec_Ssa1_Ydj1_Snl1_complex
   ATP + H2O + KLMA 80238 translocate 1 => H+ + ADP + phosphate + KLMA 80238 translocate 2  (cytoplasm)

14684. KLMA_80238_Post_translation_PSTA_sec_SEC61SEC63C_complex
   KLMA 80238 translocate 2 => KLMA 80238 translocate 3  (cytoplasm)

14685. KLMA_80273_Post_translation_PSTA_sec_RAC_complex
   KLMA 80273 peptide => KLMA 80273 translocate 1  (cytoplasm)

14686. KLMA_80273_Post_translation_PSTA_sec_Ssa1_Ydj1_Snl1_complex
   ATP + H2O + KLMA 80273 translocate 1 => H+ + ADP + phosphate + KLMA 80273 translocate 2  (cytoplasm)

14687. KLMA_80273_Post_translation_PSTA_sec_SEC61SEC63C_complex
   KLMA 80273 translocate 2 => KLMA 80273 translocate 3  (cytoplasm)

14688. KLMA_80276 signal peptide recognition
   KLMA 80276 peptide => KLMA 80276 translocate 1  (cytoplasm)

14689. KLMA_80276 signal peptide recognition
   KLMA 80276 translocate 1 => KLMA 80276 translocate 2  (cytoplasm)

14690. Biding of KLMA_80276-SRPC-SRC to the translocator SEC61C SRCPC and SRC dissociation
   2 H2O + 2 GTP + KLMA 80276 translocate 2 => H+ + 2 phosphate + 2 GDP + KLMA 80276 translocate 3  (cytoplasm)

14691. Biding of KLMA_80276-SRPC-SRC to the translocator SEC61C alternative SRCPC and SRC dissociation
   2 H2O + 2 GTP + KLMA 80276 translocate 2 => H+ + 2 phosphate + 2 GDP + KLMA 80276 translocate 3  (cytoplasm)

14692. KLMA_80292 signal peptide recognition
   KLMA 80292 peptide => KLMA 80292 translocate 1  (cytoplasm)

14693. KLMA_80292 signal peptide recognition
   KLMA 80292 translocate 1 => KLMA 80292 translocate 2  (cytoplasm)

14694. Biding of KLMA_80292-SRPC-SRC to the translocator SEC61C SRCPC and SRC dissociation
   2 H2O + 2 GTP + KLMA 80292 translocate 2 => H+ + 2 phosphate + 2 GDP + KLMA 80292 translocate 3  (cytoplasm)

14695. Biding of KLMA_80292-SRPC-SRC to the translocator SEC61C alternative SRCPC and SRC dissociation
   2 H2O + 2 GTP + KLMA 80292 translocate 2 => H+ + 2 phosphate + 2 GDP + KLMA 80292 translocate 3  (cytoplasm)

14696. KLMA_80294 folding into c
   KLMA 80294 peptide => KLMA 80294 folding  (cytoplasm)

14697. KLMA_80294 Misfolding
   KLMA 80294 folding => KLMA 80294 misfolding  (cytoplasm)

14698. KLMA_80294 Misfolding
   KLMA 80294 misfolding => KLMA 80294 subunit  (cytoplasm)

14699. r_KLMA_80294_subunit_degradation
   380 ATP + 380 H2O + KLMA 80294 subunit => 380 H+ + 380 ADP + 380 phosphate + 15 L-glycine + 23 L-serine + 24 L-glutamate + 10 L-glutamine + 20 L-aspartate + 15 L-alanine + 7 L-asparagine + 9 L-arginine + 17 L-threonine + 3 L-cysteine + 5 L-tryptophan + 8 L-methionine + 23 L-leucine + 26 L-valine + 19 L-isoleucine + 21 L-lysine + 15 L-proline + 10 L-histidine + 12 L-phenylalanine + 12 L-tyrosine  (cytoplasm)

14700. KLMA_80299 folding into c
   KLMA 80299 peptide => KLMA 80299 folding  (cytoplasm)

14701. KLMA_80299 Misfolding
   KLMA 80299 folding => KLMA 80299 misfolding  (cytoplasm)

14702. KLMA_80299 Misfolding
   KLMA 80299 misfolding => KLMA 80299 subunit  (cytoplasm)

14703. r_KLMA_80299_subunit_degradation
   1801 ATP + 1801 H2O + KLMA 80299 subunit => 1801 H+ + 1801 ADP + 1801 phosphate + 95 L-glycine + 110 L-serine + 80 L-glutamate + 47 L-glutamine + 90 L-aspartate + 93 L-alanine + 61 L-asparagine + 61 L-arginine + 87 L-threonine + 12 L-cysteine + 16 L-tryptophan + 18 L-methionine + 142 L-leucine + 108 L-valine + 85 L-isoleucine + 85 L-lysine + 70 L-proline + 24 L-histidine + 58 L-phenylalanine + 45 L-tyrosine  (cytoplasm)

14704. KLMA_80301 folding into c
   KLMA 80301 peptide => KLMA 80301 folding  (cytoplasm)

14705. KLMA_80301 Misfolding
   KLMA 80301 folding => KLMA 80301 misfolding  (cytoplasm)

14706. KLMA_80301 Misfolding
   KLMA 80301 misfolding => KLMA 80301 subunit  (cytoplasm)

14707. r_KLMA_80301_subunit_degradation
   205 ATP + 205 H2O + KLMA 80301 subunit => 205 H+ + 205 ADP + 205 phosphate + 11 L-glycine + 11 L-serine + 13 L-glutamate + 8 L-glutamine + 9 L-aspartate + 8 L-alanine + 7 L-asparagine + 8 L-arginine + 5 L-threonine + 4 L-cysteine + L-tryptophan + 4 L-methionine + 9 L-leucine + 11 L-valine + 6 L-isoleucine + 15 L-lysine + 6 L-proline + 5 L-histidine + 12 L-phenylalanine + 6 L-tyrosine  (cytoplasm)

14708. KLMA_80302 folding into c
   KLMA 80302 peptide => KLMA 80302 folding  (cytoplasm)

14709. KLMA_80302 Misfolding
   KLMA 80302 folding => KLMA 80302 misfolding  (cytoplasm)

14710. KLMA_80302 Misfolding
   KLMA 80302 misfolding => KLMA 80302 subunit  (cytoplasm)

14711. r_KLMA_80302_subunit_degradation
   882 ATP + 882 H2O + KLMA 80302 subunit => 882 H+ + 882 ADP + 882 phosphate + 60 L-glycine + 52 L-serine + 42 L-glutamate + 26 L-glutamine + 35 L-aspartate + 65 L-alanine + 32 L-asparagine + 22 L-arginine + 32 L-threonine + 3 L-cysteine + 8 L-tryptophan + 5 L-methionine + 67 L-leucine + 44 L-valine + 35 L-isoleucine + 41 L-lysine + 38 L-proline + 17 L-histidine + 31 L-phenylalanine + 25 L-tyrosine  (cytoplasm)

14712. KLMA_80306 folding into c
   KLMA 80306 peptide => KLMA 80306 folding  (cytoplasm)

14713. KLMA_80306 Misfolding
   KLMA 80306 folding => KLMA 80306 misfolding  (cytoplasm)

14714. KLMA_80306 Misfolding
   KLMA 80306 misfolding => KLMA 80306 subunit  (cytoplasm)

14715. r_KLMA_80306_subunit_degradation
   456 ATP + 456 H2O + KLMA 80306 subunit => 456 H+ + 456 ADP + 456 phosphate + 43 L-glycine + 19 L-serine + 24 L-glutamate + 9 L-glutamine + 15 L-aspartate + 38 L-alanine + 11 L-asparagine + 6 L-arginine + 15 L-threonine + 6 L-cysteine + 5 L-tryptophan + 8 L-methionine + 23 L-leucine + 36 L-valine + 22 L-isoleucine + 30 L-lysine + 15 L-proline + 6 L-histidine + 8 L-phenylalanine + 13 L-tyrosine  (cytoplasm)

14716. KLMA_80312 folding into c
   KLMA 80312 peptide => KLMA 80312 folding  (cytoplasm)

14717. KLMA_80312 Misfolding
   KLMA 80312 folding => KLMA 80312 misfolding  (cytoplasm)

14718. KLMA_80312 Misfolding
   KLMA 80312 misfolding => KLMA 80312 subunit  (cytoplasm)

14719. r_KLMA_80312_subunit_degradation
   865 ATP + 865 H2O + KLMA 80312 subunit => 865 H+ + 865 ADP + 865 phosphate + 40 L-glycine + 39 L-serine + 67 L-glutamate + 14 L-glutamine + 40 L-aspartate + 56 L-alanine + 22 L-asparagine + 36 L-arginine + 33 L-threonine + 5 L-cysteine + 7 L-tryptophan + 15 L-methionine + 53 L-leucine + 51 L-valine + 36 L-isoleucine + 59 L-lysine + 30 L-proline + 12 L-histidine + 32 L-phenylalanine + 20 L-tyrosine  (cytoplasm)

14720. KLMA_80317 folding into c
   KLMA 80317 peptide => KLMA 80317 folding  (cytoplasm)

14721. KLMA_80317 Misfolding
   KLMA 80317 folding => KLMA 80317 misfolding  (cytoplasm)

14722. KLMA_80317 Misfolding
   KLMA 80317 misfolding => KLMA 80317 subunit  (cytoplasm)

14723. r_KLMA_80317_subunit_degradation
   656 ATP + 656 H2O + KLMA 80317 subunit => 656 H+ + 656 ADP + 656 phosphate + 35 L-glycine + 41 L-serine + 40 L-glutamate + 19 L-glutamine + 20 L-aspartate + 27 L-alanine + 28 L-asparagine + 18 L-arginine + 20 L-threonine + 5 L-cysteine + 10 L-tryptophan + 9 L-methionine + 47 L-leucine + 42 L-valine + 35 L-isoleucine + 31 L-lysine + 20 L-proline + 14 L-histidine + 24 L-phenylalanine + 21 L-tyrosine  (cytoplasm)

14724. KLMA_80318 folding into c
   KLMA 80318 peptide => KLMA 80318 folding  (cytoplasm)

14725. KLMA_80318 Misfolding
   KLMA 80318 folding => KLMA 80318 misfolding  (cytoplasm)

14726. KLMA_80318 Misfolding
   KLMA 80318 misfolding => KLMA 80318 subunit  (cytoplasm)

14727. r_KLMA_80318_subunit_degradation
   741 ATP + 741 H2O + KLMA 80318 subunit => 741 H+ + 741 ADP + 741 phosphate + 40 L-glycine + 40 L-serine + 46 L-glutamate + 18 L-glutamine + 32 L-aspartate + 39 L-alanine + 26 L-asparagine + 18 L-arginine + 31 L-threonine + 3 L-cysteine + 7 L-tryptophan + 14 L-methionine + 57 L-leucine + 35 L-valine + 34 L-isoleucine + 41 L-lysine + 34 L-proline + 10 L-histidine + 20 L-phenylalanine + 26 L-tyrosine  (cytoplasm)

14728. KLMA_80322 signal peptide recognition
   KLMA 80322 peptide => KLMA 80322 translocate 1  (cytoplasm)

14729. KLMA_80322 signal peptide recognition
   KLMA 80322 translocate 1 => KLMA 80322 translocate 2  (cytoplasm)

14730. Biding of KLMA_80322-SRPC-SRC to the translocator SEC61C SRCPC and SRC dissociation
   2 H2O + 2 GTP + KLMA 80322 translocate 2 => H+ + 2 phosphate + 2 GDP + KLMA 80322 translocate 3  (cytoplasm)

14731. Biding of KLMA_80322-SRPC-SRC to the translocator SEC61C alternative SRCPC and SRC dissociation
   2 H2O + 2 GTP + KLMA 80322 translocate 2 => H+ + 2 phosphate + 2 GDP + KLMA 80322 translocate 3  (cytoplasm)

14732. KLMA_80332 folding into c
   KLMA 80332 peptide => KLMA 80332 folding  (cytoplasm)

14733. KLMA_80332 Misfolding
   KLMA 80332 folding => KLMA 80332 misfolding  (cytoplasm)

14734. KLMA_80332 Misfolding
   KLMA 80332 misfolding => KLMA 80332 subunit  (cytoplasm)

14735. r_KLMA_80332_subunit_degradation
   336 ATP + 336 H2O + KLMA 80332 subunit => 336 H+ + 336 ADP + 336 phosphate + 7 L-glycine + 15 L-serine + 28 L-glutamate + 7 L-glutamine + 15 L-aspartate + 10 L-alanine + 13 L-asparagine + 13 L-arginine + 14 L-threonine + L-cysteine + L-tryptophan + 5 L-methionine + 22 L-leucine + 16 L-valine + 26 L-isoleucine + 24 L-lysine + 14 L-proline + 5 L-histidine + 14 L-phenylalanine + 10 L-tyrosine  (cytoplasm)

14736. KLMA_80334 folding into c
   KLMA 80334 peptide => KLMA 80334 folding  (cytoplasm)

14737. KLMA_80334 Misfolding
   KLMA 80334 folding => KLMA 80334 misfolding  (cytoplasm)

14738. KLMA_80334 Misfolding
   KLMA 80334 misfolding => KLMA 80334 subunit  (cytoplasm)

14739. r_KLMA_80334_subunit_degradation
   197 ATP + 197 H2O + KLMA 80334 subunit => 197 H+ + 197 ADP + 197 phosphate + 20 L-glycine + 7 L-serine + 16 L-glutamate + 2 L-glutamine + 9 L-aspartate + 6 L-alanine + 5 L-asparagine + 6 L-arginine + 9 L-threonine + 5 L-cysteine + 2 L-tryptophan + 7 L-methionine + 11 L-leucine + 8 L-valine + 11 L-isoleucine + 11 L-lysine + 5 L-proline + 3 L-histidine + 3 L-phenylalanine + 7 L-tyrosine  (cytoplasm)

14740. KLMA_80337_Post_translation_PSTB_sec_Sgt2_Get4_Get5_complex
   KLMA 80337 peptide => KLMA 80337 translocate 1  (cytoplasm)

14741. KLMA_80337_Post_translation_PSTB_sec_Get3_complex
   ATP + H2O + KLMA 80337 translocate 1 => H+ + ADP + phosphate + KLMA 80337 translocate 2  (cytoplasm)

14742. KLMA_80339 folding into c
   KLMA 80339 peptide => KLMA 80339 folding  (cytoplasm)

14743. KLMA_80339 Misfolding
   KLMA 80339 folding => KLMA 80339 misfolding  (cytoplasm)

14744. KLMA_80339 Misfolding
   KLMA 80339 misfolding => KLMA 80339 subunit  (cytoplasm)

14745. r_KLMA_80339_subunit_degradation
   475 ATP + 475 H2O + KLMA 80339 subunit => 475 H+ + 475 ADP + 475 phosphate + 36 L-glycine + 22 L-serine + 30 L-glutamate + 9 L-glutamine + 17 L-aspartate + 29 L-alanine + 11 L-asparagine + 12 L-arginine + 13 L-threonine + 11 L-cysteine + 4 L-tryptophan + 7 L-methionine + 29 L-leucine + 30 L-valine + 21 L-isoleucine + 29 L-lysine + 19 L-proline + 10 L-histidine + 15 L-phenylalanine + 13 L-tyrosine  (cytoplasm)

14746. KLMA_80344 folding into c
   KLMA 80344 peptide => KLMA 80344 folding  (cytoplasm)

14747. KLMA_80344 Misfolding
   KLMA 80344 folding => KLMA 80344 misfolding  (cytoplasm)

14748. KLMA_80344 Misfolding
   KLMA 80344 misfolding => KLMA 80344 subunit  (cytoplasm)

14749. r_KLMA_80344_subunit_degradation
   659 ATP + 659 H2O + KLMA 80344 subunit => 659 H+ + 659 ADP + 659 phosphate + 30 L-glycine + 31 L-serine + 35 L-glutamate + 27 L-glutamine + 30 L-aspartate + 35 L-alanine + 17 L-asparagine + 19 L-arginine + 31 L-threonine + 7 L-cysteine + 2 L-tryptophan + 16 L-methionine + 41 L-leucine + 32 L-valine + 37 L-isoleucine + 37 L-lysine + 28 L-proline + 15 L-histidine + 18 L-phenylalanine + 20 L-tyrosine  (cytoplasm)

14750. KLMA_80348 folding into c
   KLMA 80348 peptide => KLMA 80348 folding  (cytoplasm)

14751. KLMA_80348 Misfolding
   KLMA 80348 folding => KLMA 80348 misfolding  (cytoplasm)

14752. KLMA_80348 Misfolding
   KLMA 80348 misfolding => KLMA 80348 subunit  (cytoplasm)

14753. r_KLMA_80348_subunit_degradation
   998 ATP + 998 H2O + KLMA 80348 subunit => 998 H+ + 998 ADP + 998 phosphate + 39 L-glycine + 46 L-serine + 56 L-glutamate + 36 L-glutamine + 46 L-aspartate + 65 L-alanine + 36 L-asparagine + 34 L-arginine + 37 L-threonine + 3 L-cysteine + 10 L-tryptophan + 10 L-methionine + 68 L-leucine + 67 L-valine + 39 L-isoleucine + 60 L-lysine + 42 L-proline + 11 L-histidine + 37 L-phenylalanine + 27 L-tyrosine  (cytoplasm)

14754. KLMA_80361 folding into c
   KLMA 80361 peptide => KLMA 80361 folding  (cytoplasm)

14755. KLMA_80361 Misfolding
   KLMA 80361 folding => KLMA 80361 misfolding  (cytoplasm)

14756. KLMA_80361 Misfolding
   KLMA 80361 misfolding => KLMA 80361 subunit  (cytoplasm)

14757. r_KLMA_80361_subunit_degradation
   418 ATP + 418 H2O + KLMA 80361 subunit => 418 H+ + 418 ADP + 418 phosphate + 17 L-glycine + 22 L-serine + 18 L-glutamate + 11 L-glutamine + 22 L-aspartate + 31 L-alanine + 17 L-asparagine + 15 L-arginine + 20 L-threonine + 6 L-cysteine + 9 L-methionine + 33 L-leucine + 21 L-valine + 30 L-isoleucine + 15 L-lysine + 10 L-proline + 12 L-histidine + 7 L-phenylalanine + 7 L-tyrosine  (cytoplasm)

14758. KLMA_80367 folding into c
   KLMA 80367 peptide => KLMA 80367 folding  (cytoplasm)

14759. KLMA_80367 Misfolding
   KLMA 80367 folding => KLMA 80367 misfolding  (cytoplasm)

14760. KLMA_80367 Misfolding
   KLMA 80367 misfolding => KLMA 80367 subunit  (cytoplasm)

14761. r_KLMA_80367_subunit_degradation
   845 ATP + 845 H2O + KLMA 80367 subunit => 845 H+ + 845 ADP + 845 phosphate + 55 L-glycine + 42 L-serine + 54 L-glutamate + 18 L-glutamine + 45 L-aspartate + 65 L-alanine + 32 L-asparagine + 29 L-arginine + 49 L-threonine + 2 L-cysteine + L-tryptophan + 7 L-methionine + 47 L-leucine + 44 L-valine + 38 L-isoleucine + 50 L-lysine + 28 L-proline + 5 L-histidine + 28 L-phenylalanine + 12 L-tyrosine  (cytoplasm)

14762. KLMA_80369 folding into c
   KLMA 80369 peptide => KLMA 80369 folding  (cytoplasm)

14763. KLMA_80369 Misfolding
   KLMA 80369 folding => KLMA 80369 misfolding  (cytoplasm)

14764. KLMA_80369 Misfolding
   KLMA 80369 misfolding => KLMA 80369 subunit  (cytoplasm)

14765. r_KLMA_80369_subunit_degradation
   1394 ATP + 1394 H2O + KLMA 80369 subunit => 1394 H+ + 1394 ADP + 1394 phosphate + 54 L-glycine + 61 L-serine + 85 L-glutamate + 20 L-glutamine + 75 L-aspartate + 57 L-alanine + 45 L-asparagine + 46 L-arginine + 63 L-threonine + 11 L-cysteine + 22 L-tryptophan + 17 L-methionine + 97 L-leucine + 83 L-valine + 71 L-isoleucine + 95 L-lysine + 52 L-proline + 21 L-histidine + 50 L-phenylalanine + 49 L-tyrosine  (cytoplasm)

14766. KLMA_80379 signal peptide recognition
   KLMA 80379 peptide => KLMA 80379 translocate 1  (cytoplasm)

14767. KLMA_80379 signal peptide recognition
   KLMA 80379 translocate 1 => KLMA 80379 translocate 2  (cytoplasm)

14768. Biding of KLMA_80379-SRPC-SRC to the translocator SEC61C SRCPC and SRC dissociation
   2 H2O + 2 GTP + KLMA 80379 translocate 2 => H+ + 2 phosphate + 2 GDP + KLMA 80379 translocate 3  (cytoplasm)

14769. Biding of KLMA_80379-SRPC-SRC to the translocator SEC61C alternative SRCPC and SRC dissociation
   2 H2O + 2 GTP + KLMA 80379 translocate 2 => H+ + 2 phosphate + 2 GDP + KLMA 80379 translocate 3  (cytoplasm)

14770. KLMA_80389_Post_translation_PSTA_sec_RAC_complex
   KLMA 80389 peptide => KLMA 80389 translocate 1  (cytoplasm)

14771. KLMA_80389_Post_translation_PSTA_sec_Ssa1_Ydj1_Snl1_complex
   ATP + H2O + KLMA 80389 translocate 1 => H+ + ADP + phosphate + KLMA 80389 translocate 2  (cytoplasm)

14772. KLMA_80389_Post_translation_PSTA_sec_SEC61SEC63C_complex
   KLMA 80389 translocate 2 => KLMA 80389 translocate 3  (cytoplasm)

14773. KLMA_80406 folding into c
   KLMA 80406 peptide => KLMA 80406 folding  (cytoplasm)

14774. KLMA_80406 Misfolding
   KLMA 80406 folding => KLMA 80406 misfolding  (cytoplasm)

14775. KLMA_80406 Misfolding
   KLMA 80406 misfolding => KLMA 80406 subunit  (cytoplasm)